fwgem Ectocarpus sp6 SP: NADH repair
Organism: Ectocarpus
4 reactions and 4 genes.

1. RXN-12753
   NADH + H2O → (S)-NADHX  (cytosol)

2. (6S)-beta-6-Hydroxy-1,4,5,6-tetrahydronicotinamide-adenine-
   ATP + (S)-NADHX → H+ + phosphate + NADH + ADP  (cytosol)
   Genes: Ecto_sp6_S_contig33_9862_1

3. RXN-12754
   NADH + H2O → (R)-NADHX  (cytosol)

4. (6R)-6beta-hydroxy-1,4,5,6-tetrahydronicotinamide-adenine-dinucleotide 6-epimerase
   (R)-NADHX → (S)-NADHX  (cytosol)
   Genes: (Ecto_sp6_S_contig7_15994_1) or (Ecto_sp6_S_contig97_18730_1) or (Ecto_sp6_S_contig7_15995_1) or (Ecto_sp6_S_contig7_15995_1 and Ecto_sp6_S_contig7_15994_1)